L_acidophilus_NCFM (cumbof/muODE): pyrimidine ribonucleosides salvage III
Organism: an organism or community that the file does not name
3 reactions and 2 genes.

reaction | equation | compartment | EC | gene rule | PMID
Uridine ribohydrolase | H2O + Uridine <-> Uracil + D-Ribose | cytosol | 3.2.2.3 | NC_006814_3_1179 or NC_006814_3_563 | -
Uridine ribohydrolase | H2O + Uridine <-> Uracil + beta-D-Ribofuranose | cytosol | 3.2.2.3 | NC_006814_3_1179 or NC_006814_3_563 | -
Cytidine ribohydrolase | H2O + Cytidine <-> D-Ribose + Cytosine | cytosol | 3.2.2.3 | NC_006814_3_1179 or NC_006814_3_563 | -

Genes: NC_006814_3_1179, NC_006814_3_563